# Methane metabolism - Escherichia coli K-12 C3026
KEGG pathway ecoc00680
Organism: Escherichia coli K-12 C3026 (Prokaryotes > Bacteria > Enterobacteria > Escherichia)
The steps and any description are KEGG's general ones. This genome's genes are matched to them by orthology.
Class: Metabolism > Energy metabolism

[Serine biosynthesis, glycerate-3P => serine (module M00020, complete in this genome)]
Step 1: 3-Phospho-D-glycerate => 3-Phosphonooxypyruvate. 3-Phospho-D-glycerate + NAD+ <=> 3-Phosphonooxypyruvate + NADH + H+ (R01513, EC 1.1.1.95). Catalysed by D-3-phosphoglycerate dehydrogenase / 2-oxoglutarate reductase: C3026_15965.
Step 2: 3-Phosphonooxypyruvate => O-Phospho-L-serine. O-Phospho-L-serine + 2-Oxoglutarate <=> 3-Phosphonooxypyruvate + L-Glutamate (R04173, EC 2.6.1.52). Catalysed by phosphoserine aminotransferase: C3026_05595.
Step 3: O-Phospho-L-serine => L-Serine. O-Phospho-L-serine + H2O <=> L-Serine + Orthophosphate (R00582, EC 3.1.3.3). Catalysed by phosphoserine phosphatase: serB (C3026_23710).

[Formaldehyde assimilation, xylulose monophosphate pathway (module M00344, partly present)]
Step 1: Formaldehyde => Glycerone. Reaction R01440. No gene is listed for this step.
Step 2: Glycerone => Glycerone phosphate. Reaction R01011. No gene is listed for this step.
Step 3: Glycerone phosphate <=> D-Fructose 1,6-bisphosphate. D-Fructose 1,6-bisphosphate <=> Glycerone phosphate + D-Glyceraldehyde 3-phosphate (R01068, EC 4.1.2.13). Catalysed by fructose-bisphosphate aldolase, class II: C3026_16025; fructose-bisphosphate aldolase, class I: C3026_11770.
Step 4: D-Fructose 1,6-bisphosphate => D-Fructose 6-phosphate. D-Fructose 1,6-bisphosphate + H2O <=> D-Fructose 6-phosphate + Orthophosphate (R00762, EC 3.1.3.11). Catalysed by fructose-1,6-bisphosphatase II: C3026_16050, C3026_21215; fructose-1,6-bisphosphatase I: C3026_22845.

[Further reactions]
- Glycine => L-Serine. 5,10-Methylenetetrahydrofolate + Glycine + H2O <=> Tetrahydrofolate + L-Serine (R00945, EC 2.1.2.1). Catalysed by glycine hydroxymethyltransferase: C3026_14125.
- 2-Phospho-D-glycerate <=> Phosphoenolpyruvate. 2-Phospho-D-glycerate <=> Phosphoenolpyruvate + H2O (R00658, EC 4.2.1.11). Catalysed by enolase 1/2/3: eno (C3026_15270).
- Phosphoenolpyruvate => Oxaloacetate. Orthophosphate + Oxaloacetate <=> H2O + Phosphoenolpyruvate + CO2 (R00345, EC 4.1.1.31). Catalysed by phosphoenolpyruvate carboxylase: C3026_21375.
- Oxaloacetate => (S)-Malate. (S)-Malate + NAD+ <=> Oxaloacetate + NADH + H+ (R00342, EC 1.1.1.37). Catalysed by malate dehydrogenase: C3026_17605.
- Acetate <=> Acetyl phosphate. ATP + Acetate <=> ADP + Acetyl phosphate (R00315, EC 2.7.2.1). Catalysed by acetate kinase: C3026_12810.
- Acetyl phosphate <=> Acetyl-CoA. Acetyl-CoA + Orthophosphate <=> CoA + Acetyl phosphate (R00230, EC 2.3.1.8). Catalysed by phosphate acetyltransferase: C3026_12815.
- (2R)-3-Sulfolactate => 3-Sulfopyruvate. (2R)-3-Sulfolactate + NAD+ <=> 3-Sulfopyruvate + NADH + H+ (R07136, EC 1.1.1.37). Catalysed by malate dehydrogenase: C3026_17605.
- D-Fructose 6-phosphate => D-Fructose 1,6-bisphosphate. ATP + D-Fructose 6-phosphate <=> ADP + D-Fructose 1,6-bisphosphate (R00756, EC 2.7.1.11). Catalysed by 6-phosphofructokinase 1: C3026_21170; 6-phosphofructokinase 2: C3026_09855.
- L-Serine => 5,10-Methylenetetrahydromethanopterin. L-Serine + 5,6,7,8-Tetrahydromethanopterin <=> 5,10-Methylenetetrahydromethanopterin + Glycine + H2O (R09099, EC 2.1.2.1). Catalysed by glycine hydroxymethyltransferase: C3026_14125.
- 2-Phospho-D-glycerate <=> 3-Phospho-D-glycerate (R01518, EC 5.4.2.11, 5.4.2.12). Catalysed by 2,3-bisphosphoglycerate-dependent phosphoglycerate mutase: gpmA (C3026_03820); 2,3-bisphosphoglycerate-independent phosphoglycerate mutase: C3026_19585; 2,3-bisphosphoglycerate-dependent phosphoglycerate mutase: C3026_23750.
- Formate => CO2. Formate + NAD+ <=> H+ + CO2 + NADH (R00519, EC 1.17.1.9). Catalysed by formate dehydrogenase major subunit: C3026_21050; formate dehydrogenase iron-sulfur subunit: C3026_21045; formate dehydrogenase subunit gamma: C3026_21040.
- CO2 => Formate. CO2 + Hydrogen <=> Formate (R12754, EC 1.17.98.5). Catalysed by formate dehydrogenase (hydrogenase) / hydrogen-dependent carbon dioxide reductase: C3026_22045.
- Pyruvate => Phosphoenolpyruvate. ATP + Pyruvate + H2O <=> AMP + Phosphoenolpyruvate + Orthophosphate (R00199, EC 2.7.9.2). Catalysed by pyruvate, water dikinase: C3026_09745.
- S-(Hydroxymethyl)glutathione => S-Formylglutathione. S-(Hydroxymethyl)glutathione + NAD+ <=> S-Formylglutathione + NADH + H+ (R06983, EC 1.1.1.284). Catalysed by S-(hydroxymethyl)glutathione dehydrogenase / alcohol dehydrogenase: C3026_01755.
- S-Formylglutathione => Formate. S-Formylglutathione + H2O <=> Formate + Glutathione (R00527, EC 3.1.2.12). Catalysed by S-formylglutathione hydrolase: C3026_01750, C3026_12075.
- Trimethylamine N-oxide => Trimethylamine. Trimethylamine + 2 Ferricytochrome c + H2O <=> Trimethylamine N-oxide + 2 Ferrocytochrome c + 2 H+ (R02560, EC 1.7.2.3). Catalysed by trimethylamine-N-oxide reductase (cytochrome c): C3026_06075; trimethylamine-N-oxide reductase (cytochrome c): C3026_10655.

[Other genes on the map]
- C3026_06070: trimethylamine-N-oxide reductase (cytochrome c), cytochrome c-type subunit TorC [K03532]
- torD (C3026_06080): TorA specific chaperone [K03533]

[Modules complete in this genome]
- Serine biosynthesis, glycerate-3P => serine (M00020)
